Core_model_1_0_0_alpha (Subasree514/Flux_Simulations): formylTHFbiosynthesisI, formylTHFbiosynthesisII, folatetransformations, glycinebiosynthesisI, purinedegradationII(anaerobic), folatepolyglutamylationI, photorespiration
Organism: an organism or community that the file does not name
3 reactions.

1. GLYOHMETRANS-RXN:NIL, EC 2.1.2.1
   L-Serine + Tetrahydrofolate <=> Glycine + H2O + METHYLENE-THF  (cytoplasm)

2. GLYOHMETRANS-RXN:NIL, EC 2.1.2.1
   L-Serine + Tetrahydrofolate <=> METHYLENE-THF + Glycine + H2O  (mitochondrion)

3. GLYOHMETRANS-RXN:NIL, EC 2.1.2.1
   Tetrahydrofolate + L-Serine <=> Glycine + H2O + METHYLENE-THF  (plastid)